One subsystem of 699034.5 (emmamglass/PATHGENN), a genome-scale metabolic model of Clostridioides difficile BI1: 10 reactions and 15 genes.
The model file names no subsystems; reactions are grouped by the subsystem or pathway that their identifiers have in BiGG, VMH, KEGG or MetaCyc, so a group may be only a fragment of its pathway.
The model names genes by KEGG entries, such as vhl:BME96_15615. These are probably homologs, not this organism's own genes.

- 5-Amino-6--5-phosphoribitylaminouracil + H2O -> 4--1-D-Ribitylamino-5-aminouracil + Phosphate in the cytosol. 5-amino-6-(5-phosphoribitylamino)uracil phosphatase (EC 3.1.3.-, 3.1.3.104), encoded by vhl:BME96_15615 or bso:BSNT_06749 or fpd:CTM68_09610 or erm:EYR00_04730 or ebm:SG0102_09960 or sje:AAV35_001515 or bha:BH0497.
- 4--1-D-Ribitylamino-5-aminouracil + 3-4-dihydroxy-2-butanone4-phosphate -> 2 H2O + Phosphate + H+ + 6-7-Dimethyl-8--1-D-ribityllumazine in the cytosol. 5-amino-6-(D-ribitylamino)uracil butanedionetransferase (EC 2.5.1.78), encoded by cdc:CD196_1620.
- 2 6-7-Dimethyl-8--1-D-ribityllumazine + H+ -> Riboflavin + 4--1-D-Ribitylamino-5-aminouracil in the cytosol. 6,7-Dimethyl-8-(1-D-ribityl)lumazine:6,7-dimethyl-8-(1-D-ribityl) (EC 2.5.1.9), encoded by cdf:CD630_16990.
- Riboflavin + ATP <-> ADP + FMN in the cytosol. ATP:riboflavin 5'-phosphotransferase (EC 2.7.1.26), encoded by sbr:SY1_23010 or fsa:C5Q98_01020 or cdc:CD196_1177.
- ATP + FMN -> FAD + PPi in the cytosol. ATP:FMN adenylyltransferase (EC 2.7.7.2), encoded by sbr:SY1_23010 or fsa:C5Q98_01020 or cdc:CD196_1177.
- H2O + FMN -> Phosphate + H+ + Riboflavin in the cytosol. Fmn Hydrolase (EC 3.1.3.-, 3.1.3.102, 3.1.3.2), encoded by erm:EYR00_04730 or ebm:SG0102_09960.
- 3 H2O + GTP -> 2,5-Diamino-6-(5'-phosphoribosylamino)-4-pyrimidineone + PPi + Formate + 3 H+ in the cytosol. GTP 7,8-8,9-dihydrolase (diphosphate-forming) (EC 3.5.4.25), encoded by arn:CGK93_10245 or cdf:CD630_16980.
- H2O + H+ + 2,5-Diamino-6-(5'-phosphoribosylamino)-4-pyrimidineone -> 5-Amino-6--5-phosphoribosylaminouracil + NH3 in the cytosol. 2,5-Diamino-6-hydroxy-4-(5-phosphoribosylamino)-pyrimidine 2-aminohydrolase (EC 3.5.4.26), encoded by cdc:CD196_1623.
- NADP + 5-Amino-6--5-phosphoribitylaminouracil <-> NADPH + H+ + 5-Amino-6--5-phosphoribosylaminouracil in the cytosol. 5-Amino-6-(5-Phosphoribitylamino)Uracil:Nadp+ 1'-Oxidoreductase (EC 1.1.1.193), encoded by cdc:CD196_1623.
- D-Ribulose5-phosphate -> 3-4-dihydroxy-2-butanone4-phosphate + Formate + H+ in the cytosol. 3,4-Dihydroxy-2-butanone 4-phosphate synthase (EC 4.1.99.12), encoded by cdf:CD630_16980.

Genes: vhl:BME96_15615, bso:BSNT_06749, fpd:CTM68_09610, erm:EYR00_04730, ebm:SG0102_09960, sje:AAV35_001515, bha:BH0497, sbr:SY1_23010, fsa:C5Q98_01020, cdc:CD196_1177, arn:CGK93_10245, cdf:CD630_16980, cdf:CD630_16990, cdc:CD196_1620, cdc:CD196_1623

Subsystem: Riboflavin metabolism